P3_E10 (Mvgnu/glyclact): Fatty acid synthesis
Organism: an organism or community that the file does not name
4 reactions and 5 genes.
The model file names no subsystems; reactions are grouped by the subsystem or pathway that their identifiers have in BiGG, VMH, KEGG or MetaCyc, so a group may be only a fragment of its pathway.

1. Fatty acid biosynthesis (n-C14:1) (FASC141ACP)
   Dodecanoyl-ACP (n-C12:0ACP) + 2 H+ + Malonyl-[acyl-carrier protein] + Nicotinamide adenine dinucleotide phosphate - reduced -> Acyl carrier protein + CO2 + H2O + Nicotinamide adenine dinucleotide phosphate + Cis-tetradec-7-enoyl-[acyl-carrier protein] (n-C14:1)  (cytosol)
   Genes: (CIOKGNMK_01427 and CIOKGNMK_01428) or (CIOKGNMK_00103 and CIOKGNMK_01427 and CIOKGNMK_01428)

2. B-ketoacyl synthetase (octadecanoate) (KAS13), EC 2.3.1.41
   Acetyl-CoA + 23 H+ + 8 Malonyl CoA + 16 Nicotinamide adenine dinucleotide phosphate - reduced -> 8 CO2 + 9 Coenzyme A + 7 H2O + 16 Nicotinamide adenine dinucleotide phosphate + Octadecanoate (n-C18:0)  (cytosol)
   Genes: CIOKGNMK_01429 and CIOKGNMK_01430

3. B-ketoacyl synthetase (n-C18:1) (KAS17)
   Acetyl-CoA + 22 H+ + 8 Malonyl CoA + 15 Nicotinamide adenine dinucleotide phosphate - reduced -> 8 CO2 + 9 Coenzyme A + 7 H2O + 15 Nicotinamide adenine dinucleotide phosphate + Octadecenoate (n-C18:1)  (cytosol)
   Genes: CIOKGNMK_01429 and CIOKGNMK_01430

4. B-ketoacyl synthetase (n-C16:1) (KAS7)
   Acetyl-CoA + 19 H+ + 7 Malonyl CoA + 13 Nicotinamide adenine dinucleotide phosphate - reduced -> 7 CO2 + 8 Coenzyme A + 6 H2O + Hexadecenoate (n-C16:1) + 13 Nicotinamide adenine dinucleotide phosphate  (cytosol)
   Genes: CIOKGNMK_01429 and CIOKGNMK_01430

Genes: CIOKGNMK_01427, CIOKGNMK_01428, CIOKGNMK_00103, CIOKGNMK_01429, CIOKGNMK_01430